KBase model GCF_001886815.1: Lipopolysaccharide biosynthesis
Organism: Caldithrix abyssi DSM 13497
18 reactions and 12 genes.
The model file names no subsystems; reactions are grouped by the subsystem or pathway that their identifiers have in BiGG, VMH, KEGG or MetaCyc, so a group may be only a fragment of its pathway.

- H2O + Phosphoenolpyruvate + D-Arabinose5-phosphate → Phosphate + 3-Deoxy-D-manno-octulosonate8-phosphate in the cytosol. phosphoenolpyruvate:D-arabinose-5-phosphate C-(1-carboxyvinyl)transferase (phosphate-hydrolysing, 2-carboxy-2-oxoethyl-forming) (EC 2.5.1.55, 4.1.2.16), encoded by Cabys_RS09280.
- H2O + 3-Deoxy-D-manno-octulosonate8-phosphate → Phosphate + KDO in the cytosol. 3-Deoxy-D-manno-octulosonate-8-phosphate 8-phosphohydrolase (EC 3.1.3.45), encoded by Cabys_RS09295.
- CTP + KDO → PPi + H+ + CMP-KDO in the cytosol. CTP:3-deoxy-D-manno-octulosonate cytidylyltransferase (EC 2.7.7.38), encoded by Cabys_RS05585.
- CMP-KDO + Lipid IV(A) → CMP + H+ + KDO-lipid IV(A) in the cytosol. CMP-3-deoxy-D-manno-oct-2-ulosonate:lipid IVA 3-deoxy-D-manno-oct-2-ulosonate transferase (EC 2.4.99.12), no gene assigned.
- CMP-KDO + KDO-lipid IV(A) → CMP + H+ + kdo2-lipid iva in the cytosol. CMP-3-deoxy-D-manno-oct-2-ulosonate:(KDO)-lipid IVA 3-deoxy-D-manno-oct-2-ulosonate transferase (EC 2.4.99.13), no gene assigned.
- kdo2-lipid iva + Dodecanoyl-ACP → Lauroyl-KDO2-lipid IV(A) + ACP in the cytosol. Endotoxin Synthesis (lauroyl transferase) (EC 2.3.1.-, 2.3.1.241), encoded by Cabys_RS11605.
- Lauroyl-KDO2-lipid IV(A) + Myristoyl-ACP → kdo2-lipid a + ACP in the cytosol. Endotoxin Synthesis (myristoyl transferase) (EC 2.3.1.-), no gene assigned.
- UDP-N-acetylglucosamine + H+ + HMA → UDP-3-O-(beta-hydroxymyristoyl)-N-acetylglucosamine + ACP in the cytosol. (R)-3-Hydroxytetradecanoly-[acyl-carrier-protein]:UDP-N-acetyl-glucosamine 3-O-(3-hydroxytetradecanoyl)transferase (EC 2.3.1.129), encoded by Cabys_RS12185 and Cabys_RS15870.
- H2O + UDP-3-O-(beta-hydroxymyristoyl)-N-acetylglucosamine → Acetate + UDP-3-O-(beta-hydroxymyristoyl)-D-glucosamine in the cytosol. UDP-3-O-[(3R)-3-hydroxymyristoyl]-N-acetylglucosamine amidohydrolase (EC 3.5.1.108), no gene assigned.
- UDP-3-O-(beta-hydroxymyristoyl)-D-glucosamine + HMA → UDP-2,3-bis(3-hydroxytetradecanoyl)glucosamine + ACP in the cytosol. (3R)-3-hydroxymyristoyl-[acyl-carrier protein]:UDP-3-O-[(3R)-3-hydroxymyristoyl]-alpha-D-glucosamine N-acetyltransferase (EC 2.3.1.191), encoded by Cabys_RS12195.
- UDP-2,3-bis(3-hydroxytetradecanoyl)glucosamine + Lipid X ⇌ UDP + Lipid A disaccharide in the cytosol. UDP-2,3-bis(3-hydroxytetradecanoyl)glucosamine:2,3-bis-(3-hydroxytetradecanoyl)-alpha-D-glucosaminyl-1-phosphate 2,3-bis(3-hydroxytetradecanoyl)-glucosaminyltransferase (EC 2.4.1.182), encoded by Cabys_RS18305.
- ATP + Lipid A disaccharide ⇌ ADP + H+ + Lipid IV(A) in the cytosol. ATP:2,3,2',3'-tetrakis(3-hydroxytetradecanoyl)-D-glucosaminyl-beta-D-1,6-glucosaminyl-alpha-phosphate 4-O'-phosphotransferase (EC 2.7.1.130), encoded by Cabys_RS17435.
- H2O + UDP-2,3-bis(3-hydroxytetradecanoyl)glucosamine → 2 H+ + UMP + Lipid X in the cytosol. UDP-2,3-bis[(3R)-3-hydroxymyristoyl]-alpha-D-glucosamine 2,3-bis[(3R)-3-hydroxymyristoyl]-beta-D-glucosaminyl 1-phosphate phosphohydrolase (EC 3.6.1.54), encoded by Cabys_RS01255.
- Sedoheptulose7-phosphate → D-Glycero-D-manno-heptose7-phosphate in the cytosol. D-glycero-beta-D-manno-heptose-7-phosphate aldose-ketose-isomerase (EC 5.3.1.28), no gene assigned.
- ATP + D-Glycero-D-manno-heptose7-phosphate → ADP + H+ + D-Glycero-D-manno-heptose1-7-bisphosphate in the cytosol. ATP:D-glycero-beta-D-manno-heptose 7-phosphate 1-phosphotransferase (EC 2.7.1.167), no gene assigned.
- H2O + D-Glycero-D-manno-heptose1-7-bisphosphate → Phosphate + D-Glycero-D-manno-heptose1-phosphate in the cytosol. D-glycero-beta-D-manno-heptose 1,7-bisphosphate 7-phosphohydrolase (EC 3.1.3.82), encoded by Cabys_RS19545.
- ATP + D-Glycero-D-manno-heptose1-phosphate → PPi + ADP-D-glycero-D-manno-heptose in the cytosol. ATP:D-glycero-beta-D-manno-heptose 1-phosphate adenylyltransferase (EC 2.7.7.70), no gene assigned.
- ADP-D-glycero-D-manno-heptose ⇌ ADP-L-glycero-D-manno-heptose in the cytosol. ADP-D-glycero-D-manno-heptose 6-epimerase (EC 5.1.3.20), encoded by Cabys_RS15110.

Genes: Cabys_RS17435, Cabys_RS09280, Cabys_RS09295, Cabys_RS19545, Cabys_RS18305, Cabys_RS12195, Cabys_RS05585, Cabys_RS11605, Cabys_RS12185, Cabys_RS15870, Cabys_RS01255, Cabys_RS15110